Folate metabolism in Bacteroides vulgatus ERR1203951
Subsystem of AGORA2 Bacteroides vulgatus ERR1203951, a genome-scale metabolic model of Bacteroides vulgatus ERR1203951, version 2.01. It holds 25 reactions and 23 genes.

reaction | equation | compartment | EC | gene rule | PMID
4-amino-4-deoxychorismate synthase | chorismate + L-glutamine -> 4-amino-4-deoxychorismate + L-glutamate | cytosol | 2.6.1.85 | ERR1203951.contigs.RAST.CDS.1383 or ERR1203951.contigs.RAST.CDS.1383 or ERR1203951.contigs.RAST.CDS.578 | -
4-aminobenzoate synthase | 4-amino-4-deoxychorismate -> 4-Aminobenzoate + H+ + Pyruvate | cytosol | 4.1.3.38 | ERR1203951.contigs.RAST.CDS.579 | -
dihydropteroate synthase | 2-Amino-4-hydroxy-6-hydroxymethyl-7,8-dihydropteridine + 4-Aminobenzoate -> Dihydropteroate + H2O | cytosol | 2.5.1.15 | ERR1203951.contigs.RAST.CDS.1084 | -
dihydrofolate synthase | ATP + Dihydropteroate + L-glutamate -> ADP + 7,8-Dihydrofolate + H+ + phosphate | cytosol | 6.3.2.12 | ERR1203951.contigs.RAST.CDS.3377 and ERR1203951.contigs.RAST.CDS.3377 | -
dihydrofolate reductase | 7,8-Dihydrofolate + NADP+ <-> Folate + NADPH | cytosol | 1.5.1.3 | ERR1203951.contigs.RAST.CDS.2088 or ERR1203951.contigs.RAST.CDS.2938 or ERR1203951.contigs.RAST.CDS.4614 | -
Dihydrofolate Reductase | 7,8-Dihydrofolate + H+ + NADPH <-> NADP+ + 5,6,7,8-Tetrahydrofolate | cytosol | 1.5.1.3 | ERR1203951.contigs.RAST.CDS.2088 or ERR1203951.contigs.RAST.CDS.4614 or ERR1203951.contigs.RAST.CDS.2938 | -
TetrahydrofolateL-glutamate gamma-ligase (ADP-forming) | ATP + L-glutamate + 5,6,7,8-Tetrahydrofolate -> ADP + H+ + phosphate + Tetrahydrofolyl-[Glu](2) | cytosol | 6.3.2.17 | ERR1203951.contigs.RAST.CDS.3377 and ERR1203951.contigs.RAST.CDS.3377 | -
Formate-Tetrahydrofolate Ligase | ATP + Formate + 5,6,7,8-Tetrahydrofolate -> 10-Formyltetrahydrofolate + ADP + phosphate | cytosol | 6.3.2.17 | ERR1203951.contigs.RAST.CDS.4366 | -
Folylpolyglutamate Synthetase (10Fthf) | 10-Formyltetrahydrofolate + ATP + 4 L-glutamate -> 10-formyltetrahydrofolate-[Glu](5) + ADP + 3 H2O + H+ + phosphate | cytosol | 6.3.2.17 | ERR1203951.contigs.RAST.CDS.3377 and ERR1203951.contigs.RAST.CDS.3377 | -
formyltetrahydrofolate deformylase | 10-Formyltetrahydrofolate + H2O -> Formate + H+ + 5,6,7,8-Tetrahydrofolate | cytosol | 3.5.1.10 | ERR1203951.contigs.RAST.CDS.2215 | -
Glutamate formiminotransferase (EC 2.1.2.5) @ Glutamate formyltransferase | 5-Formiminotetrahydrofolate + L-glutamate <-> N-Formimidoyl-L-glutamate + H+ + 5,6,7,8-Tetrahydrofolate | cytosol | 2.1.2.5 | ERR1203951.contigs.RAST.CDS.2578 | -
Methenyltetrahydrofolate Cyclohydrolase | H2O + 5,10-Methenyltetrahydrofolate <-> 10-Formyltetrahydrofolate + H+ | cytosol | 3.5.4.9 | ERR1203951.contigs.RAST.CDS.4366 or (ERR1203951.contigs.RAST.CDS.2749 and ERR1203951.contigs.RAST.CDS.2749) | -
dihydropteroate synthase | 2-Amino-4-hydroxy-6-hydroxymethyl-7,8-dihydropteridine diphosphate + 4-Aminobenzoate -> Dihydropteroate + Diphosphate | cytosol | 2.5.1.15 | ERR1203951.contigs.RAST.CDS.1084 | -
alkaline phosphatase (Dihydroneopterin) | 7,8-dihydroneopterin 3-triphosphate(4-) + 3 H2O -> Dihydroneopterin + 2 H+ + 3 phosphate | cytosol | 3.1.3.1 | ERR1203951.contigs.RAST.CDS.1124 or ERR1203951.contigs.RAST.CDS.301 | -
dihydroneopterin aldolase | Dihydroneopterin -> 2-Amino-4-hydroxy-6-hydroxymethyl-7,8-dihydropteridine + glycolaldehyde | cytosol | 4.1.2.25 | ERR1203951.contigs.RAST.CDS.4230 | -
2-amino-4-hydroxy-6-hydroxymethyldihydropteridine diphosphokinase | 2-Amino-4-hydroxy-6-hydroxymethyl-7,8-dihydropteridine + ATP -> 2-Amino-4-hydroxy-6-hydroxymethyl-7,8-dihydropteridine diphosphate + AMP + H+ | cytosol | 2.7.6.3 | ERR1203951.contigs.RAST.CDS.3230 or ERR1203951.contigs.RAST.CDS.4954 | -
Meso-diaminopimelate D-dehydrogenase | meso-2,6-Diaminoheptanedioate + H2O + NADP+ <-> H+ + L-2-Amino-6-oxopimelate + NADPH + Ammonium | cytosol | 1.4.1.16 | ERR1203951.contigs.RAST.CDS.1647 | -
Formiminotetrahydrofolate Cyclodeaminase (Ec 4.3.1.4) | 5-Formiminotetrahydrofolate + 2 H+ <-> 5,10-Methenyltetrahydrofolate + Ammonium | cytosol | 3.2.1.18 | ERR1203951.contigs.RAST.CDS.2575 | -
Methylenetetrahydrofolate Dehydrogenase (NADP) | 5,10-Methylenetetrahydrofolate + NADP+ <-> 5,10-Methenyltetrahydrofolate + NADPH | cytosol | 1.5.1.5 | ERR1203951.contigs.RAST.CDS.2749 and ERR1203951.contigs.RAST.CDS.2749 | -
5-Formethyltetrahydrofolate Cyclo-Ligase | 5-formyltetrahydrofolate(2-) + ATP -> ADP + 5,10-Methenyltetrahydrofolate + phosphate | cytosol | 6.3.3.2 | ERR1203951.contigs.RAST.CDS.4733 | -
methylenetetrahydrofolate reductase NADPH2 | 5-Methyltetrahydrofolate + NADP+ <-> 2 H+ + 5,10-Methylenetetrahydrofolate + NADPH | cytosol | 1.5.1.20 | ERR1203951.contigs.RAST.CDS.547 or ERR1203951.contigs.RAST.CDS.3871 | -
GTP 7, 8-8, 9-Dihydrolase | GTP + H2O -> Formamidopyrimidine nucleoside triphosphate | cytosol | 3.5.4.16 | ERR1203951.contigs.RAST.CDS.1040 | -
Formamidopyrimidine Nucleoside Triphosphate 7, 8-8, 9-Dihydrolase | Formamidopyrimidine nucleoside triphosphate + H2O -> 2,5-Diaminopyrimidine nucleoside triphosphate + Formate + H+ | cytosol | 3.5.4.16 | ERR1203951.contigs.RAST.CDS.1040 | -
GTP 7, 8-8, 9-Dihydrolase | 2,5-Diaminopyrimidine nucleoside triphosphate -> 2,5-Diamino-6-(5-triphosphoryl-3,4-trihydroxy-2-oxopentyl)- amino-4-oxopyrimidine | cytosol | 3.5.4.16 | ERR1203951.contigs.RAST.CDS.1040 | -
2-Amino-4-Hydroxy-6- (Erythro-1, 2, 3-Trihydroxypropyl) Dihydropteridine Triphosphate 7, 8-8, 9-Dihydrolase | 7,8-dihydroneopterin 3-triphosphate(4-) + H2O -> 2,5-Diamino-6-(5-triphosphoryl-3,4-trihydroxy-2-oxopentyl)- amino-4-oxopyrimidine | cytosol | 3.5.4.16 | ERR1203951.contigs.RAST.CDS.1040 | -

Genes: ERR1203951.contigs.RAST.CDS.579, ERR1203951.contigs.RAST.CDS.1383, ERR1203951.contigs.RAST.CDS.578, ERR1203951.contigs.RAST.CDS.1124, ERR1203951.contigs.RAST.CDS.301, ERR1203951.contigs.RAST.CDS.1647, ERR1203951.contigs.RAST.CDS.2088, ERR1203951.contigs.RAST.CDS.2938, ERR1203951.contigs.RAST.CDS.4614, ERR1203951.contigs.RAST.CDS.3377, ERR1203951.contigs.RAST.CDS.4230, ERR1203951.contigs.RAST.CDS.1084, ERR1203951.contigs.RAST.CDS.2575, ERR1203951.contigs.RAST.CDS.4733, ERR1203951.contigs.RAST.CDS.2215, ERR1203951.contigs.RAST.CDS.4366, ERR1203951.contigs.RAST.CDS.2578, ERR1203951.contigs.RAST.CDS.3230, ERR1203951.contigs.RAST.CDS.4954, ERR1203951.contigs.RAST.CDS.547, ERR1203951.contigs.RAST.CDS.3871, ERR1203951.contigs.RAST.CDS.2749, ERR1203951.contigs.RAST.CDS.1040